# De Novo Triacylglycerol Biosynthesis TG(18:4(6Z,9Z,12Z,15Z)/20:5(5Z,8Z,11Z,14Z,17Z)/22:0) (SMP0067380, PW068390)

Organism: Mus musculus
Category: Metabolite Pathway / Metabolic

## Summary
A triglyceride (TG, triacylglycerol, TAG, or triacylglyceride) is an ester derived from glycerol and three fatty acids. Triglycerides are the main constituents of body fat in humans and other animals, as well as vegetable fat. They are also present in the blood to enable the bidirectional transference of adipose fat and blood glucose from the liver, and are a major component of human skin oils (Wikipedia). De novo biosynthesis of triglycerides is also known as the phosphatidic acid pathway, and it is mainly associated with the liver and adipose tissue. All membrane-localized enzymes are coloured dark green in the image. First, dihydroxyacetone phosphate (or glycerone phosphate) from glycolysis is used by the cytosolic enzyme glycerol-3-phosphate dehydrogenase [NAD(+)] to synthesize sn-glycerol 3-phosphate. Second, the mitochondrial outer membrane enzyme glycerol-3-phosphate acyltransferase esterifies an acyl-group to the sn-1 position of sn-glycerol 3-phosphate to form 1-acyl-sn-glycerol 3-phosphate (lysophosphatidic acid or LPA). The next three steps are localized to the endoplasmic reticulum membrane. The enzyme 1-acyl-sn-glycerol-3-phosphate acyltransferase converts LPA into phosphatidic acid (1,2-diacyl-sn-glycerol 3-phosphate) by esterifying an acyl-group to the sn-2 position of the glycerol backbone. Next, magnesium-dependent phosphatidate phosphatase catalyzes the conversion of phosphatidic acid into diacylglycerol. Last, the enzyme diacylglycerol O-acyltransferase synthesizes triacylglycerol from diacylglycerol and a fatty acyl-CoA.

## Proteins
Diacylglycerol O-acyltransferase 1 (Dgat1, Q9Z2A7); Glycerol-3-phosphate acyltransferase 1, mitochondrial (Gpam, Q61586); Phosphatidate phosphatase LPIN1 (Lpin1, Q91ZP3); 1-acyl-sn-glycerol-3-phosphate acyltransferase beta (Agpat2, Q8K3K7); Glycerol-3-phosphate dehydrogenase [NAD(+)], cytoplasmic (Gpd1, P13707)

## Metabolites
Coenzyme A; DG(18:4(6Z,9Z,12Z,15Z)/20:5(5Z,8Z,11Z,14Z,17Z)/0:0); Dihydroxyacetone phosphate; Docosanoyl-CoA; Eicosapentaenoyl-CoA; Glycerol 3-phosphate; Hydrogen Ion; LPA(18:4(6Z,9Z,12Z,15Z)/0:0); NAD; NADH; PA(18:4(6Z,9Z,12Z,15Z)/20:5(5Z,8Z,11Z,14Z,17Z)); Phosphate; Stearidonoyl-CoA; TG(18:4(6Z,9Z,12Z,15Z)/20:5(5Z,8Z,11Z,14Z,17Z)/22:0); Water

## Reactions
1. NADH + Dihydroxyacetone phosphate + Hydrogen Ion => NAD + Glycerol 3-phosphate; catalysed by Glycerol-3-phosphate dehydrogenase [NAD(+)], cytoplasmic (Gpd1)
2. Glycerol 3-phosphate + Stearidonoyl-CoA => Coenzyme A + LPA(18:4(6Z,9Z,12Z,15Z)/0:0); catalysed by Glycerol-3-phosphate acyltransferase 1, mitochondrial (Gpam)
3. Transport: LPA(18:4(6Z,9Z,12Z,15Z)/0:0) [Mitochondrial Outer Membrane] => LPA(18:4(6Z,9Z,12Z,15Z)/0:0) [Endoplasmic Reticulum Membrane]
4. Eicosapentaenoyl-CoA + LPA(18:4(6Z,9Z,12Z,15Z)/0:0) => Coenzyme A + PA(18:4(6Z,9Z,12Z,15Z)/20:5(5Z,8Z,11Z,14Z,17Z)); catalysed by 1-acyl-sn-glycerol-3-phosphate acyltransferase beta (Agpat2)
5. PA(18:4(6Z,9Z,12Z,15Z)/20:5(5Z,8Z,11Z,14Z,17Z)) + Water => DG(18:4(6Z,9Z,12Z,15Z)/20:5(5Z,8Z,11Z,14Z,17Z)/0:0) + Phosphate; catalysed by Phosphatidate phosphatase LPIN1 (Lpin1)
6. DG(18:4(6Z,9Z,12Z,15Z)/20:5(5Z,8Z,11Z,14Z,17Z)/0:0) + Docosanoyl-CoA => Coenzyme A + TG(18:4(6Z,9Z,12Z,15Z)/20:5(5Z,8Z,11Z,14Z,17Z)/22:0); catalysed by Diacylglycerol O-acyltransferase 1 (Dgat1)

## Linked pathways
Glycolysis via Dihydroxyacetone phosphate

## References
PMID 8944226, PMID 3027100, PMID 3755721, PMID 3015943, PMID 11792863, PMID 11138012, PMID 16141072